Path2Models BMID000000140678: Alanine, aspartate and glutamate metabolism
Organism: Brevibacillus brevis (strain 47 / JCM 6285 / NBRC 100599)
32 reactions and 70 genes.
The model assigns no subsystems; reactions are grouped by the KEGG pathway of their KEGG reaction, so a group may be only a fragment of its pathway. Arrows are two-way because the pipeline did not curate directions.

- H2O + L-glutamine zwitterion + 5-phosphoribosyl diphosphate <=> diphosphate(3-) + 5-phosphonato-D-ribosylaminium(1-) + L-glutamate in the intracellular. 5-phosphoribosylamine:diphosphate phospho-alpha-D-ribosyltransferase (glutamate-amidating) (EC 2.4.2.14), encoded by BBR47_06010 or MetaCyc_GHYS_694_MONOMER.
- H2O + 2 ATP + L-glutamine zwitterion + bicarbonate <=> 2 H(+) + carbamoyl phosphate(2-) + 2 ADP + L-glutamate + phosphate in the intracellular. hydrogen-carbonate:L-glutamine amido-ligase (ADP-forming, carbamate-phosphorylating) (EC 6.3.5.5), encoded by BBR47_37710 or BBR47_37720 or BBR47_42440 or BBR47_52990 or BBR47_53000 or MetaCyc_GHYS_3902_MONOMER or MetaCyc_GHYS_3903_MONOMER or MetaCyc_GHYS_5471_MONOMER.
- H(+) + N-carbamoyl-L-aspartate(2-) + phosphate <=> carbamoyl phosphate(2-) + L-aspartate(1-) in the intracellular. carbamoyl-phosphate:L-aspartate carbamoyltransferase (EC 2.1.3.2), encoded by BBR47_37740 or MetaCyc_GHYS_3905_MONOMER.
- H(+) + IMP(2-) + L-aspartate(1-) + GTP <=> 2 H(+) + GDP(2-) + N(6)-(1,2-dicarboxylatoethyl)-AMP(4-) + phosphate in the intracellular. IMP:L-aspartate ligase (GDP-forming) (EC 6.3.4.4), encoded by BBR47_59170 or MetaCyc_GHYS_6090_MONOMER.
- AMP + fumarate(2-) <=> N(6)-(1,2-dicarboxylatoethyl)-AMP(4-) in the intracellular. N6-(1,2-dicarboxyethyl)AMP AMP-lyase (fumarate-forming) (EC 4.3.2.2), encoded by BBR47_05390 or MetaCyc_GHYS_632_MONOMER.
- H2O + ATP + L-glutamine zwitterion + L-aspartate(1-) <=> H(+) + diphosphate(3-) + AMP + L-asparagine zwitterion + L-glutamate in the intracellular. L-aspartate:L-glutamine amido-ligase (AMP-forming) (EC 6.3.5.4), encoded by BBR47_19980 or BBR47_21760 or BBR47_39830 or BBR47_24350 or BBR47_27260 or BBR47_32380 or MetaCyc_GHYS_2111_MONOMER or MetaCyc_GHYS_2300_MONOMER or MetaCyc_GHYS_4119_MONOMER.
- NH4(+) + L-aspartate(1-) <=> L-asparagine zwitterion + H2O in the intracellular. L-Asparagine amidohydrolase (EC 3.5.1.1, 3.5.1.38, 3.5.5.4), encoded by BBR47_24350 or BBR47_19980 or BBR47_21760 or BBR47_39830 or MetaCyc_GHYS_2559_MONOMER.
- H(+) + diphosphate(3-) + AMP + L-asparagine zwitterion <=> NH4(+) + ATP + L-aspartate(1-) in the intracellular. L-aspartate:ammonia ligase (AMP-forming) (EC 6.3.1.1, 6.3.5.4), encoded by BBR47_19980 or BBR47_21760 or BBR47_24350 or BBR47_39830 or MetaCyc_GHYS_2111_MONOMER or MetaCyc_GHYS_2300_MONOMER or MetaCyc_GHYS_4119_MONOMER.
- D-aspartate(1-) <=> L-aspartate(1-) in the intracellular. aspartate racemase (EC 5.1.1.13), encoded by BBR47_33470 or BBR47_45030.
- H2O + dioxygen + L-aspartate(1-) <=> NH4(+) + hydrogen peroxide + oxaloacetate in the intracellular. L-Aspartic acid:oxygen oxidoreductase (deaminating) (EC 1.4.3.15, 1.4.3.16, 1.4.3.2), encoded by BBR47_01320.
- NH4(+) + fumarate(2-) <=> L-aspartate(1-) in the intracellular. L-Aspartate ammonia-lyase (EC 3.5.1.38, 4.3.1.1), encoded by BBR47_36910 or MetaCyc_GHYS_3822_MONOMER.
- H(+) + diphosphate(3-) + AMP + (N(omega)-L-arginino)succinate(1-) <=> L-citrulline zwitterion + ATP + L-aspartate(1-) in the intracellular. L-Citrulline:L-aspartate ligase (AMP-forming) (EC 6.3.4.5), encoded by BBR47_52920 or MetaCyc_GHYS_5464_MONOMER.
- pyruvate + L-aspartate(1-) <=> L-alanine zwitterion + oxaloacetate in the intracellular. L-alanine:oxaloacetate aminotransferase (EC 2.6.1.12), encoded by BBR47_49390.
- H2O + L-alanine zwitterion + NAD(+) <=> H(+) + NADH(2-) + NH4(+) + pyruvate in the intracellular. L-Alanine:NAD+ oxidoreductase (deaminating) (EC 1.4.1.1), encoded by BBR47_49390 or MetaCyc_GHYS_5099_MONOMER.
- 2 H(+) + NADH(2-) + succinate(2-) <=> 4-oxobutanoate + H2O + NAD(+) in the intracellular. Succinate-semialdehyde:NAD+ oxidoreductase (EC 1.2.1.16, 1.2.1.24), encoded by BBR47_49840.
- H(+) + NADH(2-) + 2-oxoglutarate + L-glutamine zwitterion <=> NAD(+) + 2 L-glutamate in the intracellular. L-glutamate:NAD+ oxidoreductase (transaminating) (EC 1.4.1.14), encoded by BBR47_27260 or BBR47_32380 or BBR47_08520 or BBR47_24340 or BBR47_19980 or BBR47_21760 or BBR47_39830.
- H(+) + 2-oxoglutarate + L-glutamine zwitterion + NADPH <=> NADP(+) + 2 L-glutamate in the intracellular. L-Glutamate:NADP+ oxidoreductase (transaminating) (EC 1.4.1.13), encoded by BBR47_27260 or BBR47_32380 or BBR47_08520 or BBR47_24340 or BBR47_19980 or BBR47_21760 or BBR47_39830 or MetaCyc_GHYS_2854_MONOMER or MetaCyc_GHYS_3369_MONOMER.
- H2O + NAD(+) + L-glutamate <=> H(+) + NADH(2-) + NH4(+) + 2-oxoglutarate in the intracellular. L-glutamate:NAD+ oxidoreductase (deaminating) (EC 1.4.1.2, 1.4.1.3, 1.4.1.4), encoded by BBR47_08520 or BBR47_24340 or BBR47_27260 or BBR47_32380 or MetaCyc_GHYS_948_MONOMER or MetaCyc_GHYS_2558_MONOMER.
- 4-oxobutanoate + L-glutamate <=> 4-aminobutanoate + 2-oxoglutarate in the intracellular. 4-aminobutanoate:2-oxoglutarate aminotransferase (EC 2.6.1.19), encoded by BBR47_57540 or MetaCyc_GHYS_5927_MONOMER.
- 4-oxobutanoate + L-alanine zwitterion <=> 4-aminobutanoate + pyruvate in the intracellular. 4-aminobutyrate transaminase (pyruvate dependent) (EC 2.6.1.-, 2.6.1.96), encoded by BBR47_57540.
- pyruvate + L-glutamate <=> 2-oxoglutarate + L-alanine zwitterion in the intracellular. L-Alanine:2-oxoglutarate aminotransferase (EC 2.6.1.2), encoded by BBR47_49390.
- H2O + NADP(+) + L-glutamate <=> H(+) + NH4(+) + 2-oxoglutarate + NADPH in the intracellular. L-Glutamate:NADP+ oxidoreductase (deaminating) (EC 1.4.1.13, 1.4.1.2, 1.4.1.3, 1.4.1.4), encoded by BBR47_08520 or BBR47_24340 or BBR47_27260 or BBR47_32380 or MetaCyc_GHYS_2854_MONOMER or MetaCyc_GHYS_3369_MONOMER.
- oxaloacetate + L-glutamate <=> 2-oxoglutarate + L-aspartate(1-) in the intracellular. L-Aspartate:2-oxoglutarate aminotransferase (EC 2.6.1.1), encoded by MetaCyc_GHYS_3328_MONOMER.
- H(+) + L-glutamine zwitterion + ADP + phosphate <=> NH4(+) + ATP + L-glutamate in the intracellular. L-Glutamate:ammonia ligase (ADP-forming) (EC 6.3.1.2), encoded by BBR47_33530 or BBR47_49250 or BBR47_22510 or BBR47_27390 or MetaCyc_GHYS_3484_MONOMER or MetaCyc_GHYS_5085_MONOMER.
- H2O + L-glutamine zwitterion <=> NH4(+) + L-glutamate in the intracellular. L-Glutamine amidohydrolase (EC 1.4.1.13, 1.4.7.1, 3.5.1.2, 3.5.1.38, 4.3.3.6, 6.3.5.4, 6.3.5.5), encoded by BBR47_22510 or BBR47_27390 or BBR47_33530 or BBR47_49250 or MetaCyc_GHYS_45_MONOMER or MetaCyc_GHYS_2111_MONOMER or MetaCyc_GHYS_2300_MONOMER or MetaCyc_GHYS_2375_MONOMER or MetaCyc_GHYS_2854_MONOMER or MetaCyc_GHYS_2867_MONOMER or MetaCyc_GHYS_3369_MONOMER or MetaCyc_GHYS_3902_MONOMER or MetaCyc_GHYS_3903_MONOMER or MetaCyc_GHYS_4119_MONOMER or MetaCyc_GHYS_5471_MONOMER.
- 2 H2O + (S)-1-pyrroline-5-carboxylate + NAD(+) <=> H(+) + NADH(2-) + L-glutamate in the intracellular. (S)-1-pyrroline-5-carboxylate:NAD+ oxidoreductase (EC 1.5.1.-, 1.5.1.12), encoded by BBR47_06890.
- 2 H2O + (S)-1-pyrroline-5-carboxylate + NADP(+) <=> H(+) + NADPH + L-glutamate in the intracellular. (S)-1-pyrroline-5-carboxylate:NADP+ oxidoreductase (EC 1.5.1.12), encoded by BBR47_06890 or MetaCyc_GHYS_782_MONOMER.
- L-glutamine zwitterion + beta-D-fructofuranose 6-phosphate(2-) <=> 2-ammonio-2-deoxy-D-glucopyranose 6-phosphate(1-) + L-glutamate in the intracellular. L-glutamine:D-fructose-6-phosphate isomerase (deaminating) (EC 2.6.1.16), encoded by BBR47_02700 or BBR47_19680 or BBR47_45560 or MetaCyc_GHYS_335_MONOMER or MetaCyc_GHYS_1472_MONOMER.
- 3 H(+) + carbamoyl phosphate(2-) + 2 ADP + phosphate <=> CO(2) + NH4(+) + H2O + 2 ATP in the intracellular. Carbon-dioxide:ammonia ligase (ADP-forming,carbamate-phosphorylating) (EC 6.3.4.16), encoded by BBR47_45090.
- pyruvate + glycine <=> L-alanine zwitterion + glyoxylate in the intracellular. L-Alanine:glyoxylate aminotransferase (EC 2.6.1.44), encoded by BBR47_49390.
- 2 H(+) + succinate(2-) + NADPH <=> 4-oxobutanoate + H2O + NADP(+) in the intracellular. Succinate-semialdehyde:NADP+ oxidoreductase (EC 1.2.1.16, 1.2.1.79), encoded by BBR47_49840 or MetaCyc_GHYS_5144_MONOMER.
- L-argininium(1+) + fumarate(2-) <=> (N(omega)-L-arginino)succinate(1-) in the intracellular. 2-(Nomega-L-arginino)succinate arginine-lyase (fumarate-forming) (EC 4.3.2.1), encoded by BBR47_45250 or BBR47_51900 or BBR47_51920 or BBR47_52910 or MetaCyc_GHYS_4681_MONOMER or MetaCyc_GHYS_5355_MONOMER or MetaCyc_GHYS_5463_MONOMER.

Genes: BBR47_06010, MetaCyc_GHYS_694_MONOMER, BBR47_05390, MetaCyc_GHYS_632_MONOMER, BBR47_59170, MetaCyc_GHYS_6090_MONOMER, BBR47_37710, BBR47_37720, BBR47_42440, BBR47_52990, BBR47_53000, MetaCyc_GHYS_3902_MONOMER, MetaCyc_GHYS_3903_MONOMER, MetaCyc_GHYS_5471_MONOMER, BBR47_37740, MetaCyc_GHYS_3905_MONOMER, BBR47_19980, BBR47_21760, BBR47_39830, BBR47_24350, BBR47_27260, BBR47_32380, MetaCyc_GHYS_2111_MONOMER, MetaCyc_GHYS_2300_MONOMER, MetaCyc_GHYS_4119_MONOMER, MetaCyc_GHYS_2559_MONOMER, BBR47_33470, BBR47_45030, BBR47_01320, BBR47_52920, MetaCyc_GHYS_5464_MONOMER, BBR47_36910, MetaCyc_GHYS_3822_MONOMER, BBR47_45250, BBR47_51900, BBR47_51920, BBR47_52910, MetaCyc_GHYS_4681_MONOMER, MetaCyc_GHYS_5355_MONOMER, MetaCyc_GHYS_5463_MONOMER, BBR47_49390, MetaCyc_GHYS_5099_MONOMER, BBR47_49840, MetaCyc_GHYS_5144_MONOMER, BBR47_08520, BBR47_24340, MetaCyc_GHYS_2854_MONOMER, MetaCyc_GHYS_3369_MONOMER, MetaCyc_GHYS_948_MONOMER, MetaCyc_GHYS_2558_MONOMER, BBR47_57540, MetaCyc_GHYS_5927_MONOMER, BBR47_33530, BBR47_49250, BBR47_22510, BBR47_27390, MetaCyc_GHYS_3484_MONOMER, MetaCyc_GHYS_5085_MONOMER, MetaCyc_GHYS_45_MONOMER, MetaCyc_GHYS_2375_MONOMER, MetaCyc_GHYS_2867_MONOMER, BBR47_06890, MetaCyc_GHYS_782_MONOMER, BBR47_02700, BBR47_19680, BBR47_45560, MetaCyc_GHYS_335_MONOMER, MetaCyc_GHYS_1472_MONOMER, BBR47_45090, MetaCyc_GHYS_3328_MONOMER